filtered-Reactions.tbl (DriesClose/Validation-PaRMMoSaHN): L-proline biosynthesis I
Organism: an organism or community that the file does not name
8 reactions and 3 genes.

1. ATP:L-glutamate 5-phosphotransferase (rxn00179_c0), EC 2.7.2.11
   ATP + L-Glutamate <=> ADP + L-Glutamyl 5-phosphate  (cytosol)
   Genes: NOEMGP_02290

2. L-glutamate-5-semialdehyde:NADP+ 5-oxidoreductase (phosphorylating) (rxn02373_c0), EC 1.2.1.41
   H+ + NADPH + L-Glutamyl 5-phosphate => Phosphate + NADP + L-Glutamate5-semialdehyde  (cytosol)
   Genes: NOEMGP_02305

3. trans-4-Hydroxy-L-proline:NAD+ 5-oxidoreductase (rxn02356_c0), EC 1.5.1.2
   NAD + trans-4-Hydroxy-L-proline => 2 H+ + NADH + 3-Hydroxy-L-1-pyrroline-5-carboxylate  (cytosol)
   Genes: NOEMGP_21100

4. trans-4-Hydroxy-L-proline:NADP+ 5-oxidoreductase (rxn02358_c0), EC 1.5.1.2
   NADP + trans-4-Hydroxy-L-proline => 2 H+ + NADPH + 3-Hydroxy-L-1-pyrroline-5-carboxylate  (cytosol)
   Genes: NOEMGP_21100

5. (S)-4-Amino-5-oxopentanoate:NADP+ 5-oxidoreductase (rxn02990_c0), EC 1.2.1.41
   NADPH + L-Glutamyl 1-phosphate => Phosphate + NADP + L-Glutamate1-semialdehyde  (cytosol)
   Genes: NOEMGP_02305

6. L-Proline:NAD+ 5-oxidoreductase (rxn00929_c0), EC 1.5.1.2
   2 H+ + NADH + 1-Pyrroline-5-carboxylate => NAD + L-Proline  (cytosol)
   Genes: NOEMGP_21100

7. proline oxidase (rxn13741_c0), EC 1.5.1.2
   L-Proline + Ubiquinone-8 => H+ + 1-Pyrroline-5-carboxylate + Ubiquinol-8  (cytosol)
   Genes: NOEMGP_21100

8. L-Proline:NADP+ 5-oxidoreductase (rxn00931_c0), EC 1.5.1.2
   2 H+ + NADPH + 1-Pyrroline-5-carboxylate => NADP + L-Proline  (cytosol)
   Genes: NOEMGP_21100